# Metabolic pathways - Celeribacter indicus (part 2 of 8)
KEGG pathway cid01100
Organism: Celeribacter indicus (Prokaryotes > Bacteria > Alphaproteobacteria > Celeribacter)
Genes are placed on KEGG's reference pathway by orthology. The organism may not use every step.

Glycolysis (Embden-Meyerhof pathway), glucose => pyruvate (module M00001, complete in this genome)
7. 3-Phospho-D-glyceroyl phosphate <=> 3-Phospho-D-glycerate. ATP + 3-Phospho-D-glycerate <=> ADP + 3-Phospho-D-glyceroyl phosphate (R01512, EC 2.7.2.3). Catalysed by phosphoglycerate kinase: pgk (P73_1708).
8. 3-Phospho-D-glycerate <=> 2-Phospho-D-glycerate. 2-Phospho-D-glycerate <=> 3-Phospho-D-glycerate (R01518, EC 5.4.2.12). Catalysed by 2,3-bisphosphoglycerate-independent phosphoglycerate mutase: P73_0058.
9. 2-Phospho-D-glycerate <=> Phosphoenolpyruvate. 2-Phospho-D-glycerate <=> Phosphoenolpyruvate + H2O (R00658, EC 4.2.1.11). Catalysed by enolase 1/2/3: eno (P73_1718).
10. Phosphoenolpyruvate <=> Pyruvate. ATP + Pyruvate <=> ADP + Phosphoenolpyruvate (R00200, EC 2.7.1.40). Catalysed by pyruvate kinase: P73_2920, P73_4235.

Lysine biosynthesis, succinyl-DAP pathway, aspartate => lysine (module M00016, complete in this genome)
1. L-Aspartate <=> 4-Phospho-L-aspartate. ATP + L-Aspartate <=> ADP + 4-Phospho-L-aspartate (R00480, EC 2.7.2.4). Catalysed by aspartate kinase: P73_0361, P73_1249.
2. 4-Phospho-L-aspartate <=> L-Aspartate 4-semialdehyde. L-Aspartate 4-semialdehyde + Orthophosphate + NADP+ <=> 4-Phospho-L-aspartate + NADPH + H+ (R02291, EC 1.2.1.11). Catalysed by aspartate-semialdehyde dehydrogenase: P73_0518.
3. L-Aspartate 4-semialdehyde <=> (2S,4S)-4-Hydroxy-2,3,4,5-tetrahydrodipicolinate. L-Aspartate 4-semialdehyde + Pyruvate <=> (2S,4S)-4-Hydroxy-2,3,4,5-tetrahydrodipicolinate + H2O (R10147, EC 4.3.3.7). Catalysed by 4-hydroxy-tetrahydrodipicolinate synthase: P73_0572, P73_2866.
4. (2S,4S)-4-Hydroxy-2,3,4,5-tetrahydrodipicolinate <=> 2,3,4,5-Tetrahydrodipicolinate. 2,3,4,5-Tetrahydrodipicolinate + NAD+ + H2O <=> (2S,4S)-4-Hydroxy-2,3,4,5-tetrahydrodipicolinate + NADH + H+ (R04198, EC 1.17.1.8). Catalysed by 4-hydroxy-tetrahydrodipicolinate reductase: P73_0441. Alternatively: 2,3,4,5-Tetrahydrodipicolinate + NADP+ + H2O <=> (2S,4S)-4-Hydroxy-2,3,4,5-tetrahydrodipicolinate + NADPH + H+ (R04199, EC 1.17.1.8). Catalysed by 4-hydroxy-tetrahydrodipicolinate reductase: P73_0441.
5. 2,3,4,5-Tetrahydrodipicolinate <=> N-Succinyl-2-L-amino-6-oxoheptanedioate. Succinyl-CoA + 2,3,4,5-Tetrahydrodipicolinate + H2O <=> CoA + N-Succinyl-2-L-amino-6-oxoheptanedioate (R04365, EC 2.3.1.117). Catalysed by 2,3,4,5-tetrahydropyridine-2,6-dicarboxylate N-succinyltransferase: dapD (P73_0043).
6. N-Succinyl-2-L-amino-6-oxoheptanedioate <=> N-Succinyl-LL-2,6-diaminoheptanedioate. N-Succinyl-LL-2,6-diaminoheptanedioate + 2-Oxoglutarate <=> N-Succinyl-2-L-amino-6-oxoheptanedioate + L-Glutamate (R04475, EC 2.6.1.17). Catalysed by acetylornithine/N-succinyldiaminopimelate aminotransferase: argD (P73_0857).
7. N-Succinyl-LL-2,6-diaminoheptanedioate <=> LL-2,6-Diaminoheptanedioate. N-Succinyl-LL-2,6-diaminoheptanedioate + H2O <=> Succinate + LL-2,6-Diaminoheptanedioate (R02734, EC 3.5.1.18). Catalysed by succinyl-diaminopimelate desuccinylase: P73_0051.
8. LL-2,6-Diaminoheptanedioate <=> meso-2,6-Diaminoheptanedioate (R02735, EC 5.1.1.7). Catalysed by diaminopimelate epimerase: dapF (P73_0316).
9. meso-2,6-Diaminoheptanedioate <=> L-Lysine. meso-2,6-Diaminoheptanedioate <=> L-Lysine + CO2 (R00451, EC 4.1.1.20). Catalysed by diaminopimelate decarboxylase: P73_4251.

Cobalamin biosynthesis, cobyrinate a,c-diamide => cobalamin (module M00122, complete in this genome)
1. Cob(II)yrinate a,c diamide <=> Adenosyl cobyrinate a,c diamide. 2 ATP + 2 Cob(II)yrinate a,c diamide + [Reduced NADPH---hemoprotein reductase] <=> 2 Triphosphate + 2 Adenosyl cobyrinate a,c diamide + [Oxidized NADPH---hemoprotein reductase] (R12184, EC 2.5.1.17). Catalysed by cob(I)alamin adenosyltransferase: P73_0626; cob(I)alamin adenosyltransferase: P73_0577.
2. Adenosyl cobyrinate a,c diamide <=> Adenosyl cobyrinate hexaamide. Adenosyl cobyrinate a,c diamide + 4 L-Glutamine + 4 ATP + 4 H2O <=> Adenosyl cobyrinate hexaamide + 4 L-Glutamate + 4 Orthophosphate + 4 ADP (R05225, EC 6.3.5.10). Catalysed by adenosylcobyric acid synthase: P73_1261.
3. Adenosyl cobyrinate hexaamide <=> Adenosyl cobinamide. ATP + Adenosyl cobyrinate hexaamide + (R)-1-Aminopropan-2-ol <=> ADP + Orthophosphate + Adenosyl cobinamide (R07302, EC 6.3.1.10). Catalysed by cobalamin biosynthesis protein CobC: P73_0585; adenosylcobinamide-phosphate synthase: P73_0584.
4. Adenosyl cobinamide <=> Adenosyl cobinamide phosphate. Adenosyl cobinamide + ATP <=> Adenosyl cobinamide phosphate + ADP (R05221, EC 2.7.1.156). Catalysed by adenosylcobinamide kinase / adenosylcobinamide-phosphate guanylyltransferase: P73_3825. Alternatively: Adenosyl cobinamide + GTP <=> Adenosyl cobinamide phosphate + GDP (R06558, EC 2.7.1.156). Catalysed by adenosylcobinamide kinase / adenosylcobinamide-phosphate guanylyltransferase: P73_3825.
  Alternative to steps 3-4: Adenosyl cobyrinate hexaamide <=> Adenosyl cobinamide phosphate. Adenosyl cobyrinate hexaamide + D-1-Aminopropan-2-ol O-phosphate + ATP <=> Adenosyl cobinamide phosphate + ADP + Orthophosphate (R06529, EC 6.3.1.10). Catalysed by cobalamin biosynthesis protein CobC: P73_0585; adenosylcobinamide-phosphate synthase: P73_0584.
5. Adenosyl cobinamide phosphate <=> Adenosine-GDP-cobinamide. Adenosyl cobinamide phosphate + GTP <=> Adenosine-GDP-cobinamide + Diphosphate (R05222, EC 2.7.7.62). Catalysed by adenosylcobinamide kinase / adenosylcobinamide-phosphate guanylyltransferase: P73_3825.
6. New starting compound: Dimethylbenzimidazole <=> N1-(5-Phospho-alpha-D-ribosyl)-5,6-dimethylbenzimidazole. Nicotinate D-ribonucleotide + Dimethylbenzimidazole <=> Nicotinate + N1-(5-Phospho-alpha-D-ribosyl)-5,6-dimethylbenzimidazole + H+ (R04148, EC 2.4.2.21). Catalysed by nicotinate-nucleotide--dimethylbenzimidazole phosphoribosyltransferase: cobT (P73_3276).
7. N1-(5-Phospho-alpha-D-ribosyl)-5,6-dimethylbenzimidazole <=> alpha-Ribazole. N1-(5-Phospho-alpha-D-ribosyl)-5,6-dimethylbenzimidazole + H2O <=> alpha-Ribazole + Orthophosphate (R04594, EC 3.1.3.73). Catalysed by alpha-ribazole phosphatase: P73_3826.
8. Adenosine-GDP-cobinamide + alpha-Ribazole <=> Cobamide coenzyme. Cobamide coenzyme + GMP <=> Adenosine-GDP-cobinamide + alpha-Ribazole (R05223, EC 2.7.8.26). Catalysed by adenosylcobinamide-GDP ribazoletransferase: P73_3277.

Deoxyribonucleotide biosynthesis, ADP/GDP/CDP/UDP => dATP/dGTP/dCTP/dUTP (module M00053, complete in this genome)
1. ADP <=> dADP. dADP + Thioredoxin disulfide + H2O <=> Thioredoxin + ADP (R02017, EC 1.17.4.1). Catalysed by ribonucleoside-diphosphate reductase alpha chain: P73_1160, P73_2957, P73_3798; ribonucleoside-diphosphate reductase beta chain: nrdF (P73_1161).
2. dADP <=> dATP. ATP + dADP <=> ADP + dATP (R01137, EC 2.7.4.6). Catalysed by nucleoside-diphosphate kinase: P73_2651.
3. New starting compound: GDP <=> dGDP. dGDP + Thioredoxin disulfide + H2O <=> GDP + Thioredoxin (R02019, EC 1.17.4.1). Catalysed by ribonucleoside-diphosphate reductase alpha chain: P73_1160, P73_2957, P73_3798; ribonucleoside-diphosphate reductase beta chain: nrdF.
4. dGDP <=> dGTP. ATP + dGDP <=> ADP + dGTP (R01857, EC 2.7.4.6). Catalysed by nucleoside-diphosphate kinase: P73_2651.
5. New starting compound: CDP <=> dCDP. dCDP + Thioredoxin disulfide + H2O <=> Thioredoxin + CDP (R02024, EC 1.17.4.1). Catalysed by ribonucleoside-diphosphate reductase alpha chain: P73_1160, P73_2957, P73_3798; ribonucleoside-diphosphate reductase beta chain: nrdF.
6. dCDP <=> dCTP. ATP + dCDP <=> ADP + dCTP (R02326, EC 2.7.4.6). Catalysed by nucleoside-diphosphate kinase: P73_2651.
7. New starting compound: UDP <=> dUDP. dUDP + Thioredoxin disulfide + H2O <=> Thioredoxin + UDP (R02018, EC 1.17.4.1). Catalysed by ribonucleoside-diphosphate reductase alpha chain: P73_1160, P73_2957, P73_3798; ribonucleoside-diphosphate reductase beta chain: nrdF.
8. dUDP <=> dUTP. ATP + dUDP <=> ADP + dUTP (R02331, EC 2.7.4.6). Catalysed by nucleoside-diphosphate kinase: P73_2651.

Gluconeogenesis, oxaloacetate => fructose-6P (module M00003, complete in this genome)
1. Oxaloacetate <=> Phosphoenolpyruvate. ATP + Oxaloacetate <=> ADP + Phosphoenolpyruvate + CO2 (R00341, EC 4.1.1.49). Catalysed by phosphoenolpyruvate carboxykinase (ATP): P73_0614.
2. Phosphoenolpyruvate <=> 2-Phospho-D-glycerate. Reaction R00658 (eno), as in step 9 of module M00001.
3. 2-Phospho-D-glycerate <=> 3-Phospho-D-glycerate. Reaction R01518 (P73_0058), as in step 8 of module M00001.
4. 3-Phospho-D-glycerate <=> 3-Phospho-D-glyceroyl phosphate. Reaction R01512 (pgk), as in step 7 of module M00001.
5. 3-Phospho-D-glyceroyl phosphate <=> D-Glyceraldehyde 3-phosphate. Reaction R01061 (P73_1563, P73_1565), as in step 6 of module M00001.
6. D-Glyceraldehyde 3-phosphate <=> Glycerone phosphate. Reaction R01015 (P73_2926), as in step 5 of module M00001.
7. Glycerone phosphate + D-Glyceraldehyde 3-phosphate <=> D-Fructose 1,6-bisphosphate. Reaction R01068 (P73_1707), as in step 4 of module M00001.
8. D-Fructose 1,6-bisphosphate <=> D-Fructose 6-phosphate. D-Fructose 1,6-bisphosphate + H2O <=> D-Fructose 6-phosphate + Orthophosphate (R00762, EC 3.1.3.11). Catalysed by fructose-1,6-bisphosphatase II / sedoheptulose-1,7-bisphosphatase: glpX (P73_3322).

NAD biosynthesis, aspartate => quinolinate => NAD (module M00115, complete in this genome)
1. L-Aspartate <=> Iminoaspartate. L-Aspartate + Oxygen <=> Iminoaspartate + Hydrogen peroxide (R00481, EC 1.4.3.16). Catalysed by L-aspartate oxidase: P73_1163. Alternatively: L-Aspartate + NAD+ <=> Iminoaspartate + NADH + H+ (R07410, EC 1.4.1.21). Catalysed by aspartate dehydrogenase: P73_2157. Alternatively: L-Aspartate + NADP+ <=> Iminoaspartate + NADPH + H+ (R07407, EC 1.4.1.21). Catalysed by aspartate dehydrogenase: P73_2157.
2. Iminoaspartate <=> Quinolinate. Quinolinate + 2 H2O + Orthophosphate <=> Iminoaspartate + Glycerone phosphate (R04292, EC 2.5.1.72). Catalysed by quinolinate synthase: P73_1162.
3. Quinolinate <=> Nicotinate D-ribonucleotide. Nicotinate D-ribonucleotide + Diphosphate + CO2 <=> Quinolinate + 5-Phospho-alpha-D-ribose 1-diphosphate (R03348, EC 2.4.2.19). Catalysed by nicotinate-nucleotide pyrophosphorylase (carboxylating): P73_2979.
4. Nicotinate D-ribonucleotide <=> Deamino-NAD+. ATP + Nicotinate D-ribonucleotide <=> Diphosphate + Deamino-NAD+ (R03005, EC 2.7.7.18). Catalysed by nicotinate-nucleotide adenylyltransferase: nadD (P73_3579).
5. Deamino-NAD+ <=> NAD+. ATP + Deamino-NAD+ + Ammonia <=> AMP + Diphosphate + NAD+ (R00189, EC 6.3.1.5). Catalysed by NAD+ synthase: P73_3690. Alternatively: ATP + Deamino-NAD+ + L-Glutamine + H2O <=> AMP + Diphosphate + NAD+ + L-Glutamate (R00257, EC 6.3.5.1). Catalysed by NAD+ synthase (glutamine-hydrolysing): nadE (P73_1072).

Shikimate pathway, phosphoenolpyruvate + erythrose-4P => chorismate (module M00022, complete in this genome)
1. Phosphoenolpyruvate + D-Erythrose 4-phosphate <=> 2-Dehydro-3-deoxy-D-arabino-heptonate 7-phosphate. Phosphoenolpyruvate + D-Erythrose 4-phosphate + H2O <=> 2-Dehydro-3-deoxy-D-arabino-heptonate 7-phosphate + Orthophosphate (R01826, EC 2.5.1.54). Catalysed by 3-deoxy-7-phosphoheptulonate synthase: P73_2571.
2. 2-Dehydro-3-deoxy-D-arabino-heptonate 7-phosphate <=> 3-Dehydroquinate. 2-Dehydro-3-deoxy-D-arabino-heptonate 7-phosphate <=> 3-Dehydroquinate + Orthophosphate (R03083, EC 4.2.3.4). Catalysed by 3-dehydroquinate synthase: aroB (P73_2628).
3. 3-Dehydroquinate <=> 3-Dehydroshikimate. 3-Dehydroquinate <=> 3-Dehydroshikimate + H2O (R03084, EC 4.2.1.10). Catalysed by 3-dehydroquinate dehydratase II: P73_1188.
4. 3-Dehydroshikimate <=> Shikimate. Shikimate + NADP+ <=> 3-Dehydroshikimate + NADPH + H+ (R02413, EC 1.1.1.25). Catalysed by shikimate dehydrogenase: aroE (P73_0206).
5. Shikimate <=> Shikimate 3-phosphate. ATP + Shikimate <=> ADP + Shikimate 3-phosphate (R02412, EC 2.7.1.71). Catalysed by shikimate kinase: P73_2629.
6. Shikimate 3-phosphate <=> 5-O-(1-Carboxyvinyl)-3-phosphoshikimate. Phosphoenolpyruvate + Shikimate 3-phosphate <=> Orthophosphate + 5-O-(1-Carboxyvinyl)-3-phosphoshikimate (R03460, EC 2.5.1.19). Catalysed by 3-phosphoshikimate 1-carboxyvinyltransferase: P73_1329.
7. 5-O-(1-Carboxyvinyl)-3-phosphoshikimate <=> Chorismate. 5-O-(1-Carboxyvinyl)-3-phosphoshikimate <=> Chorismate + Orthophosphate (R01714, EC 4.2.3.5). Catalysed by chorismate synthase: P73_0326.

UDP-MurNAc biosynthesis, Fru-6P => UDP-MurNAc (module M00995, complete in this genome)
1. D-Fructose 6-phosphate <=> D-Glucosamine 6-phosphate. L-Glutamine + D-Fructose 6-phosphate <=> L-Glutamate + D-Glucosamine 6-phosphate (R00768, EC 2.6.1.16). Catalysed by glutamine---fructose-6-phosphate transaminase (isomerizing): P73_3453.
2. D-Glucosamine 6-phosphate <=> alpha-D-Glucosamine 1-phosphate. alpha-D-Glucosamine 1-phosphate <=> D-Glucosamine 6-phosphate (R02060, EC 5.4.2.10). Catalysed by phosphoglucosamine mutase: glmM (P73_3473).
3. alpha-D-Glucosamine 1-phosphate <=> N-Acetyl-alpha-D-glucosamine 1-phosphate. Acetyl-CoA + alpha-D-Glucosamine 1-phosphate <=> CoA + N-Acetyl-alpha-D-glucosamine 1-phosphate (R05332, EC 2.3.1.157). Catalysed by bifunctional UDP-N-acetylglucosamine pyrophosphorylase / glucosamine-1-phosphate N-acetyltransferase: glmU (P73_3452).
4. N-Acetyl-alpha-D-glucosamine 1-phosphate <=> UDP-N-acetyl-alpha-D-glucosamine. UTP + N-Acetyl-alpha-D-glucosamine 1-phosphate <=> Diphosphate + UDP-N-acetyl-alpha-D-glucosamine (R00416, EC 2.7.7.23). Catalysed by bifunctional UDP-N-acetylglucosamine pyrophosphorylase / glucosamine-1-phosphate N-acetyltransferase: glmU.
5. UDP-N-acetyl-alpha-D-glucosamine <=> UDP-N-acetyl-3-(1-carboxyvinyl)-D-glucosamine. Phosphoenolpyruvate + UDP-N-acetyl-alpha-D-glucosamine <=> UDP-N-acetyl-3-(1-carboxyvinyl)-D-glucosamine + Orthophosphate (R00660, EC 2.5.1.7). Catalysed by UDP-N-acetylglucosamine 1-carboxyvinyltransferase: P73_1421.
6. UDP-N-acetyl-3-(1-carboxyvinyl)-D-glucosamine <=> UDP-N-acetylmuramate. UDP-N-acetylmuramate + NAD+ <=> UDP-N-acetyl-3-(1-carboxyvinyl)-D-glucosamine + NADH + H+ (R03191, EC 1.3.1.98). Catalysed by UDP-N-acetylmuramate dehydrogenase: murB (P73_3201), murB (P73_4315). Alternatively: UDP-N-acetylmuramate + NADP+ <=> UDP-N-acetyl-3-(1-carboxyvinyl)-D-glucosamine + NADPH + H+ (R03192, EC 1.3.1.98). Catalysed by UDP-N-acetylmuramate dehydrogenase: murB.

Tryptophan biosynthesis, chorismate => tryptophan (module M00023, complete in this genome)
1. Chorismate <=> Anthranilate. Chorismate + Ammonia <=> Anthranilate + Pyruvate + H2O (R00985, EC 4.1.3.27). Catalysed by anthranilate synthase component I: P73_2997; anthranilate synthase component II: P73_1601. Alternatively: Chorismate + L-Glutamine <=> Anthranilate + Pyruvate + L-Glutamate (R00986, EC 4.1.3.27). Catalysed by anthranilate synthase component I: P73_2997; anthranilate synthase component II: P73_1601.
2. Anthranilate <=> N-(5-Phospho-D-ribosyl)anthranilate. N-(5-Phospho-D-ribosyl)anthranilate + Diphosphate <=> Anthranilate + 5-Phospho-alpha-D-ribose 1-diphosphate (R01073, EC 2.4.2.18). Catalysed by anthranilate phosphoribosyltransferase: trpD (P73_1600).
3. N-(5-Phospho-D-ribosyl)anthranilate <=> 1-(2-Carboxyphenylamino)-1-deoxy-D-ribulose 5-phosphate (R03509, EC 5.3.1.24). Catalysed by phosphoribosylanthranilate isomerase: P73_1336.
4. 1-(2-Carboxyphenylamino)-1-deoxy-D-ribulose 5-phosphate <=> Indoleglycerol phosphate. 1-(2-Carboxyphenylamino)-1-deoxy-D-ribulose 5-phosphate <=> Indoleglycerol phosphate + CO2 + H2O (R03508, EC 4.1.1.48). Catalysed by indole-3-glycerol phosphate synthase: P73_1591.
5. Indoleglycerol phosphate <=> L-Tryptophan. L-Serine + Indoleglycerol phosphate <=> L-Tryptophan + D-Glyceraldehyde 3-phosphate + H2O (R02722, EC 4.2.1.20). Catalysed by tryptophan synthase alpha chain: trpA (P73_1349); tryptophan synthase beta chain: P73_1337.

Ornithine biosynthesis, glutamate => ornithine (module M00028, complete in this genome)
1. L-Glutamate <=> N-Acetyl-L-glutamate. Acetyl-CoA + L-Glutamate <=> CoA + N-Acetyl-L-glutamate (R00259, EC 2.3.1.1). Catalysed by glutamate N-acetyltransferase / amino-acid N-acetyltransferase: argJ (P73_0262).
2. N-Acetyl-L-glutamate <=> N-Acetyl-L-glutamate 5-phosphate. ATP + N-Acetyl-L-glutamate <=> ADP + N-Acetyl-L-glutamate 5-phosphate (R02649, EC 2.7.2.8). Catalysed by acetylglutamate kinase: P73_0691.
3. N-Acetyl-L-glutamate 5-phosphate <=> N-Acetyl-L-glutamate 5-semialdehyde. N-Acetyl-L-glutamate 5-semialdehyde + Orthophosphate + NADP+ <=> N-Acetyl-L-glutamate 5-phosphate + NADPH + H+ (R03443, EC 1.2.1.38). Catalysed by N-acetyl-gamma-glutamyl-phosphate reductase: argC (P73_1577).
4. N-Acetyl-L-glutamate 5-semialdehyde <=> N-Acetylornithine. N-Acetylornithine + 2-Oxoglutarate <=> N-Acetyl-L-glutamate 5-semialdehyde + L-Glutamate (R02283, EC 2.6.1.11). Catalysed by acetylornithine/N-succinyldiaminopimelate aminotransferase: argD.
5. N-Acetylornithine <=> L-Ornithine. N-Acetylornithine + H2O <=> Acetate + L-Ornithine (R00669, EC 3.5.1.16). Catalysed by acetylornithine deacetylase: P73_1148. Alternatively: N-Acetylornithine + L-Glutamate <=> L-Ornithine + N-Acetyl-L-glutamate (R02282, EC 2.3.1.35). Catalysed by glutamate N-acetyltransferase / amino-acid N-acetyltransferase: argJ.

Pyrimidine degradation, uracil => beta-alanine, thymine => 3-aminoisobutanoate (module M00046, complete in this genome)
1. Uracil <=> 5,6-Dihydrouracil. 5,6-Dihydrouracil + NAD+ <=> Uracil + NADH + H+ (R00977, EC 1.3.1.1). Catalysed by dihydropyrimidine dehydrogenase (NAD+) subunit PreT: P73_3030; dihydropyrimidine dehydrogenase (NAD+) subunit PreA: P73_3029.
2. 5,6-Dihydrouracil <=> 3-Ureidopropionate. 5,6-Dihydrouracil + H2O <=> 3-Ureidopropionate (R02269, EC 3.5.2.2). Catalysed by dihydropyrimidinase: P73_2863, P73_3025, P73_4055.
3. 3-Ureidopropionate <=> beta-Alanine. 3-Ureidopropionate + H2O <=> beta-Alanine + CO2 + Ammonia (R00905, EC 3.5.1.6). Catalysed by beta-ureidopropionase / N-carbamoyl-L-amino-acid hydrolase: P73_1388, P73_2850, P73_3026, P73_3941.
4. New starting compound: Thymine <=> (R)-5,6-Dihydrothymine. (R)-5,6-Dihydrothymine + NAD+ <=> Thymine + NADH + H+ (R11026, EC 1.3.1.1). Catalysed by dihydropyrimidine dehydrogenase (NAD+) subunit PreT: P73_3030; dihydropyrimidine dehydrogenase (NAD+) subunit PreA: P73_3029.
5. (R)-5,6-Dihydrothymine <=> (R)-3-Ureidoisobutyrate. (R)-5,6-Dihydrothymine + H2O <=> (R)-3-Ureidoisobutyrate (R03055, EC 3.5.2.2). Catalysed by dihydropyrimidinase: P73_2863, P73_3025, P73_4055.
6. (R)-3-Ureidoisobutyrate <=> (R)-3-Amino-2-methylpropanoate. (R)-3-Ureidoisobutyrate + H2O <=> (R)-3-Amino-2-methylpropanoate + CO2 + Ammonia (R04666, EC 3.5.1.6). Catalysed by beta-ureidopropionase / N-carbamoyl-L-amino-acid hydrolase: P73_1388, P73_2850, P73_3026, P73_3941.

Pyrimidine deoxyribonucleotide biosynthesis, UDP => dTTP (module M00938, complete in this genome)
1. UDP <=> dUDP. Reaction R02018 (P73_1160, P73_2957, P73_3798, nrdF), as in step 7 of module M00053.
2. dUDP <=> dUTP. Reaction R02331 (P73_2651), as in step 8 of module M00053.
3. dUTP <=> dUMP. dUTP + H2O <=> dUMP + Diphosphate (R02100, EC 3.6.1.23). Catalysed by dUTP diphosphatase: dut (P73_3822).
4. dUMP <=> dTMP. dUMP + 5,10-Methylenetetrahydrofolate <=> Dihydrofolate + dTMP (R02101, EC 2.1.1.45). Catalysed by thymidylate synthase: P73_3542.
5. dTMP <=> dTDP. ATP + dTMP <=> ADP + dTDP (R02094, EC 2.7.4.9). Catalysed by dTMP kinase: P73_3155.
6. dTDP <=> dTTP. ATP + dTDP <=> ADP + dTTP (R02093, EC 2.7.4.6). Catalysed by nucleoside-diphosphate kinase: P73_2651.

Adenine ribonucleotide degradation, AMP => Urate (module M00958, complete in this genome)
1. AMP <=> IMP. Reaction R00181. No gene is listed for this step.
2. IMP <=> Inosine. IMP + H2O <=> Inosine + Orthophosphate (R01126, EC 3.1.3.5). Catalysed by 5'/3'-nucleotidase: P73_3410; 5'-nucleotidase / UDP-sugar diphosphatase: P73_0905.
3. From the substrate of step 1: AMP <=> Adenosine. AMP + H2O <=> Adenosine + Orthophosphate (R00183, EC 3.1.3.5). Catalysed by 5'/3'-nucleotidase: P73_3410; 5'-nucleotidase / UDP-sugar diphosphatase: P73_0905.
4. Adenosine <=> Inosine. Adenosine + H2O <=> Inosine + Ammonia (R01560, EC 3.5.4.4). Catalysed by adenosine deaminase: P73_0887; purine-nucleoside/S-methyl-5'-thioadenosine phosphorylase / adenosine deaminase: P73_3619.
5. Inosine <=> Hypoxanthine. Inosine + Orthophosphate <=> Hypoxanthine + alpha-D-Ribose 1-phosphate (R01863, EC 2.4.2.1). Catalysed by purine-nucleoside phosphorylase: deoD (P73_3855); purine-nucleoside/S-methyl-5'-thioadenosine phosphorylase / adenosine deaminase: P73_3619.
6. Hypoxanthine <=> Xanthine. Hypoxanthine + NAD+ + H2O <=> Xanthine + NADH + H+ (R01768, EC 1.17.1.4). Catalysed by xanthine dehydrogenase YagR molybdenum-binding subunit: P73_4157; xanthine dehydrogenase YagS FAD-binding subunit: P73_4156; xanthine dehydrogenase small subunit: P73_2404, P73_3805; xanthine dehydrogenase large subunit: P73_2405, P73_3806; xanthine dehydrogenase YagT iron-sulfur-binding subunit: P73_4155.
7. Xanthine <=> Urate. Xanthine + NAD+ + H2O <=> Urate + NADH + H+ (R02103, EC 1.17.1.4). Catalysed by xanthine dehydrogenase YagR molybdenum-binding subunit: P73_4157; xanthine dehydrogenase YagS FAD-binding subunit: P73_4156; xanthine dehydrogenase small subunit: P73_2404, P73_3805; xanthine dehydrogenase large subunit: P73_2405, P73_3806; xanthine dehydrogenase YagT iron-sulfur-binding subunit: P73_4155.

Guanine ribonucleotide biosynthesis, IMP => GDP,GTP (module M00050, complete in this genome)
1. IMP <=> Xanthosine 5'-phosphate. IMP + NAD+ + H2O <=> Xanthosine 5'-phosphate + NADH + H+ (R01130, EC 1.1.1.205). Catalysed by IMP dehydrogenase: P73_2196.
2. Xanthosine 5'-phosphate <=> GMP. ATP + Xanthosine 5'-phosphate + Ammonia <=> AMP + Diphosphate + GMP (R01230, EC 6.3.5.2). Catalysed by GMP synthase (glutamine-hydrolysing): guaA (P73_2227). Alternatively: ATP + Xanthosine 5'-phosphate + L-Glutamine + H2O <=> AMP + Diphosphate + GMP + L-Glutamate (R01231, EC 6.3.5.2). Catalysed by GMP synthase (glutamine-hydrolysing): guaA.
3. GMP <=> GDP. ATP + GMP <=> ADP + GDP (R00332, EC 2.7.4.8). Catalysed by guanylate kinase: gmk (P73_2568).
4. GDP <=> GTP. ATP + GDP <=> ADP + GTP (R00330, EC 2.7.4.6). Catalysed by nucleoside-diphosphate kinase: P73_2651.

Pyrimidine ribonucleotide biosynthesis, UMP => UDP/UTP,CDP/CTP (module M00052, complete in this genome)
1. UMP <=> UDP. ATP + UMP <=> ADP + UDP (R00158, EC 2.7.4.22). Catalysed by uridylate kinase: pyrH (P73_2621).
2. UDP <=> UTP. ATP + UDP <=> ADP + UTP (R00156, EC 2.7.4.6). Catalysed by nucleoside-diphosphate kinase: P73_2651.
3. UTP <=> CTP. ATP + UTP + Ammonia <=> ADP + Orthophosphate + CTP (R00571, EC 6.3.4.2). Catalysed by CTP synthase: pyrG (P73_3515). Alternatively: ATP + UTP + L-Glutamine + H2O <=> ADP + Orthophosphate + CTP + L-Glutamate (R00573, EC 6.3.4.2). Catalysed by CTP synthase: pyrG.
4. CTP <=> CDP. ATP + CDP <=> ADP + CTP (R00570, EC 2.7.4.6). Catalysed by nucleoside-diphosphate kinase: P73_2651.

Ectoine biosynthesis, aspartate => ectoine (module M00033, complete in this genome)
1. L-Aspartate <=> 4-Phospho-L-aspartate. Reaction R00480 (P73_0361, P73_1249), as in step 1 of module M00016.
2. 4-Phospho-L-aspartate <=> L-Aspartate 4-semialdehyde. Reaction R02291 (P73_0518), as in step 2 of module M00016.
3. L-Aspartate 4-semialdehyde <=> L-2,4-Diaminobutanoate. L-Glutamate + L-Aspartate 4-semialdehyde <=> 2-Oxoglutarate + L-2,4-Diaminobutanoate (R06977, EC 2.6.1.76). Catalysed by diaminobutyrate-2-oxoglutarate transaminase: P73_0359; L-2,4-diaminobutyrate transaminase: P73_1157.
4. L-2,4-Diaminobutanoate <=> N(gamma)-Acetyldiaminobutyrate. L-2,4-Diaminobutanoate + Acetyl-CoA <=> N(gamma)-Acetyldiaminobutyrate + CoA (R06978, EC 2.3.1.178). Catalysed by L-2,4-diaminobutyric acid acetyltransferase: P73_0358.
5. N(gamma)-Acetyldiaminobutyrate <=> Ectoine. N(gamma)-Acetyldiaminobutyrate <=> H2O + Ectoine (R06979, EC 4.2.1.108). Catalysed by L-ectoine synthase: ectC (P73_0360).

Coenzyme A biosynthesis, pantothenate => CoA (module M00120, complete in this genome)
1. Pantothenate <=> D-4'-Phosphopantothenate. ATP + Pantothenate <=> ADP + D-4'-Phosphopantothenate (R03018, EC 2.7.1.33). Catalysed by type III pantothenate kinase: P73_3427.
2. D-4'-Phosphopantothenate <=> (R)-4'-Phosphopantothenoyl-L-cysteine. CTP + D-4'-Phosphopantothenate + L-Cysteine <=> CMP + Diphosphate + (R)-4'-Phosphopantothenoyl-L-cysteine (R04231, EC 6.3.2.5). Catalysed by phosphopantothenoylcysteine decarboxylase / phosphopantothenate---cysteine ligase: P73_3823.
3. (R)-4'-Phosphopantothenoyl-L-cysteine <=> Pantetheine 4'-phosphate. (R)-4'-Phosphopantothenoyl-L-cysteine <=> Pantetheine 4'-phosphate + CO2 (R03269, EC 4.1.1.36). Catalysed by phosphopantothenoylcysteine decarboxylase / phosphopantothenate---cysteine ligase: P73_3823.
4. Pantetheine 4'-phosphate <=> Dephospho-CoA. ATP + Pantetheine 4'-phosphate <=> Diphosphate + Dephospho-CoA (R03035, EC 2.7.7.3). Catalysed by pantetheine-phosphate adenylyltransferase: coaD (P73_1561).
5. Dephospho-CoA <=> CoA. ATP + Dephospho-CoA <=> ADP + CoA (R00130, EC 2.7.1.24). Catalysed by dephospho-CoA kinase: coaE (P73_0205).

Molybdenum cofactor biosynthesis, GTP => molybdenum cofactor (module M00880, complete in this genome)
1. GTP <=> (8S)-3',8-Cyclo-7,8-dihydroguanosine 5'-triphosphate. GTP + S-Adenosyl-L-methionine + Reduced acceptor <=> (8S)-3',8-Cyclo-7,8-dihydroguanosine 5'-triphosphate + 5'-Deoxyadenosine + L-Methionine + Acceptor (R09394, EC 4.1.99.22). Catalysed by GTP 3',8-cyclase: moaA (P73_3455).
2. (8S)-3',8-Cyclo-7,8-dihydroguanosine 5'-triphosphate <=> Precursor Z. (8S)-3',8-Cyclo-7,8-dihydroguanosine 5'-triphosphate + H2O <=> Precursor Z + Diphosphate (R11372, EC 4.6.1.17). Catalysed by cyclic pyranopterin monophosphate synthase: moaC (P73_1590).
3. Precursor Z <=> Molybdopterin. Precursor Z + 2 Thiocarboxy-[sulfur-carrier protein] <=> Molybdopterin + 2 Sulfur-carrier protein (R09395, EC 2.8.1.12). Catalysed by molybdopterin synthase catalytic subunit: P73_4292.
4. Molybdopterin <=> Adenylated molybdopterin. ATP + Molybdopterin <=> Diphosphate + Adenylated molybdopterin (R09726, EC 2.7.7.75). Catalysed by molybdopterin adenylyltransferase: P73_4278.
5. Adenylated molybdopterin <=> Molybdoenzyme molybdenum cofactor. Adenylated molybdopterin + Molybdate <=> Molybdoenzyme molybdenum cofactor + AMP + H2O (R09735, EC 2.10.1.1). Catalysed by molybdopterin molybdotransferase: P73_1589.

Adenine ribonucleotide biosynthesis, IMP => ADP,ATP (module M00049, complete in this genome)
1. IMP <=> N6-(1,2-Dicarboxyethyl)-AMP. GTP + IMP + L-Aspartate <=> GDP + Orthophosphate + N6-(1,2-Dicarboxyethyl)-AMP (R01135, EC 6.3.4.4). Catalysed by adenylosuccinate synthase: P73_3511.
2. N6-(1,2-Dicarboxyethyl)-AMP <=> AMP. N6-(1,2-Dicarboxyethyl)-AMP <=> Fumarate + AMP (R01083, EC 4.3.2.2). Catalysed by adenylosuccinate lyase: P73_1638.
3. AMP <=> ADP. ATP + AMP <=> 2 ADP (R00127, EC 2.7.4.3). Catalysed by adenylate kinase: adk (P73_0674).
4. ADP <=> ATP. ATP + NDP <=> ADP + Nucleoside triphosphate (R00331, EC 2.7.4.6). Catalysed by nucleoside-diphosphate kinase: P73_2651.

Entner-Doudoroff pathway, glucose-6P => glyceraldehyde-3P + pyruvate (module M00008, complete in this genome)
1. beta-D-Glucose 6-phosphate <=> D-Glucono-1,5-lactone 6-phosphate. Reaction R02736 (P73_2525), as in step 1 of module M00004.
2. D-Glucono-1,5-lactone 6-phosphate <=> 6-Phospho-D-gluconate. Reaction R02035 (P73_2526), as in step 2 of module M00004.
3. 6-Phospho-D-gluconate <=> 2-Dehydro-3-deoxy-6-phospho-D-gluconate. 6-Phospho-D-gluconate <=> 2-Dehydro-3-deoxy-6-phospho-D-gluconate + H2O (R02036, EC 4.2.1.12). Catalysed by phosphogluconate dehydratase: P73_2938.
4. 2-Dehydro-3-deoxy-6-phospho-D-gluconate <=> D-Glyceraldehyde 3-phosphate + Pyruvate (R05605, EC 4.1.2.14). Catalysed by 2-dehydro-3-deoxyphosphogluconate aldolase / (4S)-4-hydroxy-2-oxoglutarate aldolase: P73_2940.

Glycine cleavage system (module M00621, complete in this genome)
1. Glycine + Lipoylprotein <=> [Protein]-S8-aminomethyldihydrolipoyllysine + CO2 (R03425, EC 1.4.4.2). Catalysed by glycine cleavage system P protein (glycine dehydrogenase): P73_3591.
2. [Protein]-S8-aminomethyldihydrolipoyllysine + Tetrahydrofolate <=> Dihydrolipoylprotein + 5,10-Methylenetetrahydrofolate + Ammonia (R04125, EC 2.1.2.10). Catalysed by glycine cleavage system T protein (aminomethyltransferase): P73_0123, P73_0140, gcvT (P73_3593).
3. Dihydrolipoylprotein <=> Lipoylprotein. Dihydrolipoylprotein + NAD+ <=> Lipoylprotein + NADH + H+ (R03815, EC 1.8.1.4). Catalysed by dihydrolipoyl dehydrogenase: P73_1614, P73_3879.
4. From the substrate of step 2: Glycine + Tetrahydrofolate <=> Ammonia + 5,10-Methylenetetrahydrofolate. Glycine + Tetrahydrofolate + NAD+ <=> 5,10-Methylenetetrahydrofolate + Ammonia + CO2 + NADH + H+ (R01221, EC 1.4.1.27). Catalysed by glycine cleavage system P protein (glycine dehydrogenase): P73_3591; dihydrolipoyl dehydrogenase: P73_1614, P73_3879; glycine cleavage system T protein (aminomethyltransferase): P73_0123, P73_0140, gcvT; glycine cleavage system H protein: P73_3592.

Leucine biosynthesis, 2-oxoisovalerate => 2-oxoisocaproate (module M00432, complete in this genome)
1. 3-Methyl-2-oxobutanoic acid + Acetyl-CoA <=> alpha-Isopropylmalate. alpha-Isopropylmalate + CoA <=> Acetyl-CoA + 3-Methyl-2-oxobutanoic acid + H2O (R01213, EC 2.3.3.13). Catalysed by 2-isopropylmalate synthase: P73_2493, P73_3694.
2. alpha-Isopropylmalate => (2R,3S)-3-Isopropylmalate. alpha-Isopropylmalate <=> 2-Isopropylmaleate + H2O (R03968, EC 4.2.1.33). Catalysed by 3-isopropylmalate/(R)-2-methylmalate dehydratase large subunit: P73_0062; 3-isopropylmalate/(R)-2-methylmalate dehydratase small subunit: leuD (P73_0063). Then: (2R,3S)-3-Isopropylmalate <=> 2-Isopropylmaleate + H2O (R04001, EC 4.2.1.33). Catalysed by 3-isopropylmalate/(R)-2-methylmalate dehydratase large subunit: P73_0062; 3-isopropylmalate/(R)-2-methylmalate dehydratase small subunit: leuD.
3. (2R,3S)-3-Isopropylmalate <=> 4-Methyl-2-oxopentanoate. (2R,3S)-3-Isopropylmalate + NAD+ <=> (2S)-2-Isopropyl-3-oxosuccinate + NADH + H+ (R04426, EC 1.1.1.85). Catalysed by 3-isopropylmalate dehydrogenase: P73_0070. Then: 4-Methyl-2-oxopentanoate + CO2 <=> (2S)-2-Isopropyl-3-oxosuccinate (R01652). Non-enzymatic.

Fatty acid biosynthesis, initiation (module M00082, complete in this genome)
1. Acetyl-CoA <=> Malonyl-CoA. ATP + Acetyl-CoA + HCO3- <=> ADP + Orthophosphate + Malonyl-CoA (R00742, EC 6.4.1.2). Catalysed by acetyl-CoA carboxylase, biotin carboxylase subunit: P73_3032; acetyl-CoA carboxylase carboxyl transferase subunit alpha: P73_4244; acetyl-CoA carboxylase carboxyl transferase subunit beta: P73_0540; acetyl-CoA carboxylase biotin carboxyl carrier protein: P73_3031.
2. Malonyl-CoA <=> Malonyl-[acyl-carrier protein]. Malonyl-CoA + Acyl-carrier protein <=> CoA + Malonyl-[acyl-carrier protein] (R01626, EC 2.3.1.39). Catalysed by [acyl-carrier-protein] S-malonyltransferase: P73_1676.
3. From the substrate of step 1: Acetyl-CoA <=> Acetyl-[acyl-carrier protein]. Reaction R01624. No gene is listed for this step.
4. Acetyl-[acyl-carrier protein] + Malonyl-[acyl-carrier protein] <=> Acetoacetyl-[acp]. Reaction R04355 (P73_1309, P73_1679), as in step 1 of module M00083.
  Alternative to steps 3-4: Acetyl-CoA + Malonyl-[acyl-carrier protein] <=> Acetoacetyl-[acp]. Acetyl-CoA + Malonyl-[acyl-carrier protein] <=> Acetoacetyl-[acp] + CoA + CO2 (R10707, EC 2.3.1.180). Catalysed by 3-oxoacyl-[acyl-carrier-protein] synthase III: P73_2679.

dTDP-L-Rha biosynthesis, Glc-1P => dTDP-L-Rha (module M00793, complete in this genome)
1. D-Glucose 1-phosphate <=> dTDP-glucose. dTTP + D-Glucose 1-phosphate <=> Diphosphate + dTDP-glucose (R02328, EC 2.7.7.24). Catalysed by glucose-1-phosphate thymidylyltransferase: P73_0713, P73_2431.
2. dTDP-glucose <=> dTDP-4-oxo-6-deoxy-D-glucose. dTDP-glucose <=> dTDP-4-oxo-6-deoxy-D-glucose + H2O (R06513, EC 4.2.1.46). Catalysed by dTDP-glucose 4,6-dehydratase: P73_0715, P73_2429.
3. dTDP-4-oxo-6-deoxy-D-glucose <=> dTDP-4-dehydro-beta-L-rhamnose (R06514, EC 5.1.3.13). Catalysed by dTDP-4-dehydrorhamnose 3,5-epimerase: P73_0716.
4. dTDP-4-dehydro-beta-L-rhamnose <=> dTDP-L-rhamnose. dTDP-L-rhamnose + NADP+ <=> dTDP-4-dehydro-beta-L-rhamnose + NADPH + H+ (R02777, EC 1.1.1.133). Catalysed by dTDP-4-dehydrorhamnose reductase: P73_0714, P73_2430.

Glycogen biosynthesis, glucose-1P => glycogen/starch (module M00854, complete in this genome)
1. D-Glucose 1-phosphate <=> UDP-glucose. UTP + D-Glucose 1-phosphate <=> Diphosphate + UDP-glucose (R00289, EC 2.7.7.9). Catalysed by UTP--glucose-1-phosphate uridylyltransferase: P73_0274.
2. UDP-glucose <=> Amylose. Reaction R00292. No gene is listed for this step.
3. From the substrate of step 1: D-Glucose 1-phosphate <=> ADP-glucose. ATP + D-Glucose 1-phosphate <=> Diphosphate + ADP-glucose (R00948, EC 2.7.7.27). Catalysed by glucose-1-phosphate adenylyltransferase: glgC (P73_3066).
4. ADP-glucose <=> Amylose. ADP-glucose + Amylose <=> ADP + Amylose (R02421, EC 2.4.1.21). Catalysed by starch synthase: glgA (P73_3065).
5. Amylose <=> Starch (R02110, EC 2.4.1.18). Catalysed by 1,4-alpha-glucan branching enzyme: P73_3067.
